Generic genome-scale metabolic model of Homo sapiens (QuantitativeBiology/ai-hackathon-humangem): Transport reactions (part 4 of 22)
Organism: Homo sapiens
4018 reactions and 538 genes.

- glutamine [cytosol] + Na+ [extracellular] + threonine [extracellular] => glutamine [extracellular] + Na+ [cytosol] + threonine [cytosol]. transport of glutamine and threonine (cytosol to extracellular), encoded by SLC7A6 or SLC1A5. PMID 14770309, 14770310.
- glutamine [extracellular] + Na+ [extracellular] + valine [cytosol] => glutamine [cytosol] + Na+ [cytosol] + valine [extracellular]. transport of glutamine and valine (cytosol to extracellular), encoded by SLC7A6 or SLC7A5. PMID 14770309, 14770310.
- glutamine [cytosol] + isoleucine [extracellular] + Na+ [extracellular] => glutamine [extracellular] + isoleucine [cytosol] + Na+ [cytosol]. transport of glutamine and isoleucine (cytosol to extracellular), encoded by SLC7A6. PMID 14770309, 14770310.
- glutamine [extracellular] + Na+ [extracellular] + threonine [cytosol] => glutamine [cytosol] + Na+ [cytosol] + threonine [extracellular]. transport of glutamine and threonine (cytosol to extracellular), encoded by SLC7A6 or SLC1A5. PMID 14770309, 14770310.
- glutamine [cytosol] + lysine [extracellular] => glutamine [extracellular] + lysine [cytosol]. transport of glutamine and lysine (cytosol to extracellular), encoded by SLC7A9 and SLC7A6 and SLC3A1. PMID 14770309, 14770310.
- glutamine [extracellular] + homoserine [cytosol] + Na+ [extracellular] => glutamine [cytosol] + homoserine [extracellular] + Na+ [cytosol]. transport of glutamine and homoserine (cytosol to extracellular), encoded by SLC7A6. PMID 14770309, 14770310.
- glutamine [cytosol] + ornithine [extracellular] => glutamine [extracellular] + ornithine [cytosol]. transport of glutamine and ornithine (cytosol to extracellular), encoded by SLC7A9 and SLC7A6 and SLC3A1. PMID 14770309, 14770310.
- glutamine [extracellular] + isoleucine [cytosol] + Na+ [extracellular] => glutamine [cytosol] + isoleucine [extracellular] + Na+ [cytosol]. transport of glutamine and isoleucine (cytosol to extracellular), encoded by SLC7A6 or SLC7A5. PMID 14770309, 14770310.
- glutamine [cytosol] + histidine [extracellular] => glutamine [extracellular] + histidine [cytosol]. transport of glutamine and histidine (cytosol to extracellular), encoded by SLC7A9 and SLC7A6 and SLC3A1. PMID 14770309, 14770310.
- glutamine [extracellular] + lysine [cytosol] + Na+ [extracellular] => glutamine [cytosol] + lysine [extracellular] + Na+ [cytosol]. transport of glutamine and lysine (cytosol to extracellular), encoded by SLC7A6. PMID 14770309, 14770310.
- glutamine [extracellular] + H+ [cytosol] + Na+ [extracellular] <=> glutamine [cytosol] + H+ [extracellular] + Na+ [cytosol]. transport of glutamine (cytosol to extracellular), encoded by SLC38A5 or SLC38A3. PMID 12845534.
- D-alanine [cytosol] + glutamine [extracellular] <=> D-alanine [extracellular] + glutamine [cytosol]. transport of D-alanine and glutamine (cytosol to extracellular), encoded by SLC7A10 and SLC3A2.
- D-alanine [cytosol] + glycine [extracellular] <=> D-alanine [extracellular] + glycine [cytosol]. transport of D-alanine and glycine (cytosol to extracellular), encoded by SLC7A10 and SLC3A2.
- D-alanine [extracellular] + H+ [extracellular] => D-alanine [cytosol] + H+ [cytosol]. transport of D-alanine (cytosol to extracellular), encoded by SLC36A1.
- D-alanine [cytosol] => D-alanine [peroxisome]. transport of D-alanine (cytosol to peroxisome), encoded by SLC36A1.
- D-alanine [cytosol] + H+ [cytosol] <=> D-alanine [lysosome] + H+ [lysosome]. transport of D-alanine (cytosol to lysosome), encoded by SLC36A1.
- D-alanine [extracellular] => D-alanine [cytosol]. transport of D-alanine (cytosol to extracellular), encoded by SLC7A10 and SLC3A2.
- glycine [cytosol] + Na+ [extracellular] + serine [extracellular] => glycine [extracellular] + Na+ [cytosol] + serine [cytosol]. transport of glycine and serine (cytosol to extracellular), encoded by SLC7A6 or SLC7A5. PMID 14770309, 14770310.
- glycine [extracellular] + Na+ [extracellular] + serine [cytosol] => glycine [cytosol] + Na+ [cytosol] + serine [extracellular]. transport of glycine and serine (cytosol to extracellular), encoded by SLC7A6 or SLC7A5. PMID 14770309, 14770310.
- glycine [cytosol] + methionine [extracellular] + Na+ [extracellular] => glycine [extracellular] + methionine [cytosol] + Na+ [cytosol]. transport of glycine and methionine (cytosol to extracellular), encoded by SLC7A6 or SLC7A5. PMID 14770309, 14770310.
- glycine [extracellular] + methionine [cytosol] + Na+ [extracellular] => glycine [cytosol] + methionine [extracellular] + Na+ [cytosol]. transport of glycine and methionine (cytosol to extracellular), encoded by SLC7A6 or SLC7A5. PMID 14770309, 14770310.
- glycine [cytosol] + Na+ [extracellular] + tryptophan [extracellular] => glycine [extracellular] + Na+ [cytosol] + tryptophan [cytosol]. transport of glycine and tryptophan (cytosol to extracellular), encoded by SLC7A6 or SLC7A5. PMID 14770309, 14770310.
- glycine [extracellular] + Na+ [extracellular] + tryptophan [cytosol] => glycine [cytosol] + Na+ [cytosol] + tryptophan [extracellular]. transport of glycine and tryptophan (cytosol to extracellular), encoded by SLC7A6 or SLC7A5. PMID 14770309, 14770310.
- glycine [cytosol] + Na+ [extracellular] + phenylalanine [extracellular] => glycine [extracellular] + Na+ [cytosol] + phenylalanine [cytosol]. transport of glycine and phenylalanine (cytosol to extracellular), no gene assigned. PMID 14770309, 14770310.
- glycine [extracellular] + Na+ [extracellular] + phenylalanine [cytosol] => glycine [cytosol] + Na+ [cytosol] + phenylalanine [extracellular]. transport of glycine and phenylalanine (cytosol to extracellular), encoded by SLC7A6 or SLC7A5. PMID 14770309, 14770310.
- glycine [cytosol] + Na+ [extracellular] + tyrosine [extracellular] => glycine [extracellular] + Na+ [cytosol] + tyrosine [cytosol]. transport of glycine and tyrosine (cytosol to extracellular), no gene assigned. PMID 14770309, 14770310.
- glycine [extracellular] + Na+ [extracellular] + tyrosine [cytosol] => glycine [cytosol] + Na+ [cytosol] + tyrosine [extracellular]. transport of glycine and tyrosine (cytosol to extracellular), encoded by SLC7A5. PMID 14770309, 14770310.
- glycine [cytosol] + leucine [extracellular] + Na+ [extracellular] => glycine [extracellular] + leucine [cytosol] + Na+ [cytosol]. transport of glycine and leucine (cytosol to extracellular), encoded by SLC7A6. PMID 14770309, 14770310.
- glycine [extracellular] + leucine [cytosol] + Na+ [extracellular] => glycine [cytosol] + leucine [extracellular] + Na+ [cytosol]. transport of glycine and leucine (cytosol to extracellular), encoded by SLC7A6 or SLC7A5. PMID 14770309, 14770310.
- glycine [cytosol] + Na+ [extracellular] + proline [extracellular] => glycine [extracellular] + Na+ [cytosol] + proline [cytosol]. transport of glycine and proline (cytosol to extracellular), no gene assigned. PMID 14770309, 14770310.
- glycine [extracellular] + Na+ [extracellular] + proline [cytosol] => glycine [cytosol] + Na+ [cytosol] + proline [extracellular]. transport of glycine and proline (cytosol to extracellular), encoded by SLC7A6 or SLC7A5. PMID 14770309, 14770310.
- glycine [cytosol] + Na+ [extracellular] + valine [extracellular] => glycine [extracellular] + Na+ [cytosol] + valine [cytosol]. transport of glycine and valine (cytosol to extracellular), encoded by SLC7A6. PMID 14770309, 14770310.
- glycine [extracellular] + Na+ [extracellular] + valine [cytosol] => glycine [cytosol] + Na+ [cytosol] + valine [extracellular]. transport of glycine and valine (cytosol to extracellular), encoded by SLC7A6 or SLC7A5. PMID 14770309, 14770310.
- glycine [cytosol] + Na+ [extracellular] + threonine [extracellular] => glycine [extracellular] + Na+ [cytosol] + threonine [cytosol]. transport of glycine and threonine (cytosol to extracellular), encoded by SLC7A6. PMID 14770309, 14770310.
- glycine [extracellular] + Na+ [extracellular] + threonine [cytosol] => glycine [cytosol] + Na+ [cytosol] + threonine [extracellular]. transport of glycine and threonine (cytosol to extracellular), no gene assigned. PMID 14770309, 14770310.
- glycine [cytosol] + homoserine [extracellular] + Na+ [extracellular] => glycine [extracellular] + homoserine [cytosol] + Na+ [cytosol]. transport of glycine and homoserine (cytosol to extracellular), no gene assigned. PMID 14770309, 14770310.
- glycine [extracellular] + homoserine [cytosol] + Na+ [extracellular] => glycine [cytosol] + homoserine [extracellular] + Na+ [cytosol]. transport of glycine and homoserine (cytosol to extracellular), encoded by SLC7A5. PMID 14770309, 14770310.
- glycine [cytosol] + isoleucine [extracellular] + Na+ [extracellular] => glycine [extracellular] + isoleucine [cytosol] + Na+ [cytosol]. transport of glycine and isoleucine (cytosol to extracellular), encoded by SLC7A6. PMID 14770309, 14770310.
- glycine [extracellular] + isoleucine [cytosol] + Na+ [extracellular] => glycine [cytosol] + isoleucine [extracellular] + Na+ [cytosol]. transport of glycine and isoleucine (cytosol to extracellular), encoded by SLC7A6 or SLC7A5. PMID 14770309, 14770310.
- glycine [cytosol] + ornithine [extracellular] => glycine [extracellular] + ornithine [cytosol]. transport of glycine and ornithine (cytosol to extracellular), encoded by SLC7A9 and SLC7A6 and SLC3A1. PMID 14770309, 14770310.
- glycine [extracellular] + Na+ [extracellular] + ornithine [cytosol] => glycine [cytosol] + Na+ [cytosol] + ornithine [extracellular]. transport of glycine and ornithine (cytosol to extracellular), encoded by SLC7A6. PMID 14770309, 14770310.
- glycine [cytosol] + histidine [extracellular] => glycine [extracellular] + histidine [cytosol]. transport of glycine and histidine (cytosol to extracellular), encoded by SLC7A9 and SLC7A6 and SLC3A1. PMID 14770309, 14770310.
- glycine [extracellular] + histidine [cytosol] + Na+ [extracellular] => glycine [cytosol] + histidine [extracellular] + Na+ [cytosol]. transport of glycine and histidine (cytosol to extracellular), encoded by SLC7A6. PMID 14770309, 14770310.
- ATP [cytosol] + 3 glycine [cytosol] + H2O [cytosol] => ADP [cytosol] + 3 glycine [extracellular] + H+ [cytosol] + Pi [cytosol]. transport of glycine (cytosol to extracellular), encoded by SLC32A1.
- glycine [extracellular] + H+ [extracellular] => glycine [cytosol] + H+ [cytosol]. transport of glycine (cytosol to extracellular), encoded by SLC36A1 or SLC36A3 or SLC36A2. PMID 12748860.
- D-serine [cytosol] + glycine [extracellular] <=> D-serine [extracellular] + glycine [cytosol]. transport of D-serine and glycine (cytosol to extracellular), encoded by SLC7A10 and SLC3A2.
- D-serine [cytosol] + glutamine [extracellular] <=> D-serine [extracellular] + glutamine [cytosol]. transport of D-serine and glutamine (cytosol to extracellular), encoded by SLC7A10 and SLC3A2.
- D-serine [extracellular] => D-serine [cytosol]. transport of D-serine (cytosol to extracellular), encoded by SLC7A10 and SLC3A2.
- glycine [extracellular] + H+ [cytosol] + Na+ [extracellular] => glycine [cytosol] + H+ [extracellular] + Na+ [cytosol]. transport of glycine (cytosol to extracellular), encoded by SLC38A5.
- chloride [extracellular] + glycine [extracellular] + Na+ [extracellular] => chloride [cytosol] + glycine [cytosol] + Na+ [cytosol]. transport of chloride and glycine (cytosol to extracellular), encoded by SLC6A5 or SLC6A9.
- histidine [cytosol] + ornithine [extracellular] <=> histidine [extracellular] + ornithine [cytosol]. transport of histidine and ornithine (cytosol to extracellular), encoded by SLC7A6 or SLC7A5. PMID 14770309, 14770310.
- histidine [extracellular] + serine [cytosol] => histidine [cytosol] + serine [extracellular]. transport of histidine and serine (cytosol to extracellular), encoded by SLC7A9 and SLC7A6 and SLC3A1. PMID 14770309, 14770310.
- glutamine [extracellular] + histidine [cytosol] + Na+ [extracellular] => glutamine [cytosol] + histidine [extracellular] + Na+ [cytosol]. transport of glutamine and histidine (cytosol to extracellular), encoded by SLC7A6. PMID 14770309, 14770310.
- histidine [extracellular] + methionine [cytosol] => histidine [cytosol] + methionine [extracellular]. transport of histidine and methionine (cytosol to extracellular), encoded by SLC7A9 and SLC7A6 and SLC3A1. PMID 14770309, 14770310.
- histidine [cytosol] + Na+ [extracellular] + serine [extracellular] => histidine [extracellular] + Na+ [cytosol] + serine [cytosol]. transport of histidine and serine (cytosol to extracellular), encoded by SLC7A6. PMID 14770309, 14770310.
- histidine [extracellular] + tryptophan [cytosol] => histidine [cytosol] + tryptophan [extracellular]. transport of histidine and tryptophan (cytosol to extracellular), encoded by SLC7A9 and SLC7A6 and SLC3A1. PMID 14770309, 14770310.
- histidine [cytosol] + methionine [extracellular] + Na+ [extracellular] => histidine [extracellular] + methionine [cytosol] + Na+ [cytosol]. transport of histidine and methionine (cytosol to extracellular), encoded by SLC7A6. PMID 14770309, 14770310.
- histidine [extracellular] + phenylalanine [cytosol] => histidine [cytosol] + phenylalanine [extracellular]. transport of histidine and phenylalanine (cytosol to extracellular), encoded by SLC7A9 and SLC7A6 and SLC3A1. PMID 14770309, 14770310.
- histidine [cytosol] + Na+ [extracellular] + tryptophan [extracellular] => histidine [extracellular] + Na+ [cytosol] + tryptophan [cytosol]. transport of histidine and tryptophan (cytosol to extracellular), encoded by SLC7A6. PMID 14770309, 14770310.
- histidine [extracellular] + tyrosine [cytosol] => histidine [cytosol] + tyrosine [extracellular]. transport of histidine and tyrosine (cytosol to extracellular), encoded by SLC7A9 and SLC7A6 and SLC3A1. PMID 14770309, 14770310.
- histidine [cytosol] + Na+ [extracellular] + phenylalanine [extracellular] => histidine [extracellular] + Na+ [cytosol] + phenylalanine [cytosol]. transport of histidine and phenylalanine (cytosol to extracellular), encoded by SLC7A6. PMID 14770309, 14770310.
- histidine [extracellular] + leucine [cytosol] => histidine [cytosol] + leucine [extracellular]. transport of histidine and leucine (cytosol to extracellular), encoded by SLC7A9 and SLC7A6 and SLC3A1. PMID 14770309, 14770310.
- histidine [cytosol] + Na+ [extracellular] + tyrosine [extracellular] => histidine [extracellular] + Na+ [cytosol] + tyrosine [cytosol]. transport of histidine and tyrosine (cytosol to extracellular), encoded by SLC7A6. PMID 14770309, 14770310.
- histidine [extracellular] + proline [cytosol] => histidine [cytosol] + proline [extracellular]. transport of histidine and proline (cytosol to extracellular), encoded by SLC7A9 and SLC7A6 and SLC3A1. PMID 14770309, 14770310.
- cysteine [extracellular] + histidine [cytosol] + Na+ [extracellular] => cysteine [cytosol] + histidine [extracellular] + Na+ [cytosol]. transport of cysteine and histidine (cytosol to extracellular), encoded by SLC7A6. PMID 14770309, 14770310.
- asparagine [cytosol] + histidine [extracellular] => asparagine [extracellular] + histidine [cytosol]. transport of asparagine and histidine (cytosol to extracellular), encoded by SLC7A9 and SLC7A6 and SLC3A1. PMID 14770309, 14770310.
- histidine [cytosol] + leucine [extracellular] + Na+ [extracellular] => histidine [extracellular] + leucine [cytosol] + Na+ [cytosol]. transport of histidine and leucine (cytosol to extracellular), encoded by SLC7A6. PMID 14770309, 14770310.
- histidine [extracellular] + valine [cytosol] => histidine [cytosol] + valine [extracellular]. transport of histidine and valine (cytosol to extracellular), encoded by SLC7A9 and SLC7A6 and SLC3A1. PMID 14770309, 14770310.
- histidine [cytosol] + Na+ [extracellular] + proline [extracellular] => histidine [extracellular] + Na+ [cytosol] + proline [cytosol]. transport of histidine and proline (cytosol to extracellular), encoded by SLC7A6. PMID 14770309, 14770310.
- histidine [extracellular] + threonine [cytosol] => histidine [cytosol] + threonine [extracellular]. transport of histidine and threonine (cytosol to extracellular), encoded by SLC7A9 and SLC7A6 and SLC3A1. PMID 14770309, 14770310.
- histidine [cytosol] + Na+ [extracellular] + valine [extracellular] => histidine [extracellular] + Na+ [cytosol] + valine [cytosol]. transport of histidine and valine (cytosol to extracellular), encoded by SLC7A6. PMID 14770309, 14770310.
- histidine [extracellular] + homoserine [cytosol] => histidine [cytosol] + homoserine [extracellular]. transport of histidine and homoserine (cytosol to extracellular), encoded by SLC7A9 and SLC7A6 and SLC3A1. PMID 14770309, 14770310.
- histidine [cytosol] + Na+ [extracellular] + threonine [extracellular] => histidine [extracellular] + Na+ [cytosol] + threonine [cytosol]. transport of histidine and threonine (cytosol to extracellular), encoded by SLC7A6. PMID 14770309, 14770310.
- histidine [extracellular] + isoleucine [cytosol] => histidine [cytosol] + isoleucine [extracellular]. transport of histidine and isoleucine (cytosol to extracellular), encoded by SLC7A9 and SLC7A6 and SLC3A1. PMID 14770309, 14770310.
- histidine [cytosol] + homoserine [extracellular] + Na+ [extracellular] => histidine [extracellular] + homoserine [cytosol] + Na+ [cytosol]. transport of histidine and homoserine (cytosol to extracellular), encoded by SLC7A6. PMID 14770309, 14770310.
- H+ [cytosol] + histidine [extracellular] + Na+ [extracellular] => H+ [extracellular] + histidine [cytosol] + Na+ [cytosol]. transport of histidine (cytosol to extracellular), encoded by SLC38A5 or SLC38A2. PMID 12845534.
- histidine [cytosol] + isoleucine [extracellular] + Na+ [extracellular] => histidine [extracellular] + isoleucine [cytosol] + Na+ [cytosol]. transport of histidine and isoleucine (cytosol to extracellular), encoded by SLC7A6. PMID 14770309, 14770310.
- arginine [cytosol] + histidine [extracellular] + Na+ [extracellular] => arginine [extracellular] + histidine [cytosol] + Na+ [cytosol]. Transport of L-Histidine by Y+Lat1 Or Y+Lat2 Transporters, encoded by (SLC7A6 and SLC3A2) or (SLC7A7 and SLC3A2). PMID 11546643, 18195088.
- arginine [extracellular] + chloride [extracellular] + 2 Na+ [extracellular] => arginine [cytosol] + chloride [cytosol] + 2 Na+ [cytosol]. transport of arginine and chloride (cytosol to extracellular), encoded by SLC6A14.
- arginine [cytosol] + H+ [inner mitochondria] => arginine [mitochondria] + H+ [mitochondria]. transport of arginine (cytosol to mitochondria), encoded by SLC25A15 or SLC25A2. PMID 14598172, 18406340.
- alanine [extracellular] + arginine [cytosol] + H+ [extracellular] => alanine [cytosol] + arginine [extracellular] + H+ [cytosol]. Transport of Alanine by Y+Lat1 Or Y+Lat2 with Symporter of H, encoded by (SLC7A6 and SLC3A2) or (SLC7A7 and SLC3A2). PMID 11546643, 18195088.
- arginine [extracellular] + chloride [extracellular] + Na+ [extracellular] => arginine [cytosol] + chloride [cytosol] + Na+ [cytosol]. Arginine Transport by B0At3, encoded by CLTRN and SLC6A18.
- arginine [cytosol] + glutamine [extracellular] + H+ [extracellular] => arginine [extracellular] + glutamine [cytosol] + H+ [cytosol]. Transport of Glutamine by Y+Lat1 Or Y+Lat2 with Symporter of H, encoded by (SLC7A6 and SLC3A2) or (SLC7A7 and SLC3A2). PMID 11546643, 18195088.
- arginine [extracellular] + putrescine [cytosol] => arginine [cytosol] + putrescine [extracellular]. Putrescine Export via Putrescine/Arginine Antiporter (EC 7.6.2.2), encoded by SLC7A7 and SLC3A2.
- arginine [cytosol] + H+ [extracellular] + histidine [extracellular] => arginine [extracellular] + H+ [cytosol] + histidine [cytosol]. Transport of Histidine by Y+Lat1 Or Y+Lat2 with Symporter of H, encoded by (SLC7A6 and SLC3A2) or (SLC7A7 and SLC3A2). PMID 11546643, 18195088.
- arginine [extracellular] + N1-acetylspermidine [cytosol] => arginine [cytosol] + N1-acetylspermidine [extracellular]. Transport by Y+Lat-2 into Extracellular Space, encoded by SLC7A6 and SLC3A2. PMID 18660501.
- arginine [cytosol] + H+ [extracellular] + leucine [extracellular] => arginine [extracellular] + H+ [cytosol] + leucine [cytosol]. Transport of Leucine by Y+Lat1 Or Y+Lat2 with Symporter of H, encoded by (SLC7A6 and SLC3A2) or (SLC7A7 and SLC3A2). PMID 11546643, 18195088.
- leucine [cytosol] <=> leucine [mitochondria]. Transport of L-Leucine, Mitochondrial (EC 1.1.1.28), no gene assigned. PMID 11004451.
- leucine [cytosol] <=> leucine [extracellular]. transport of leucine (cytosol to extracellular), encoded by (SLC7A8 and SLC3A2) or SLC7A5 or SLC36A1 or SLC43A1 or SLC7A7 or SLC43A2. PMID 12930836, 16288981, 911815, 10049700, 10574970, 11389679, 11557028, 11564694, 12824232, 14574404.
- leucine [extracellular] + Na+ [extracellular] => leucine [cytosol] + Na+ [cytosol]. transport of leucine (cytosol to extracellular), encoded by SLC6A15 or SLC38A1 or SLC38A2 or SLC38A4 or SLC3A2 or SLC6A19. PMID 12930836, 17322374.
- H+ [inner mitochondria] + leucine [cytosol] => H+ [mitochondria] + leucine [mitochondria]. transport of leucine (cytosol to mitochondria), no gene assigned.
- leucine [cytosol] + serine [extracellular] <=> leucine [extracellular] + serine [cytosol]. transport of leucine and serine (cytosol to extracellular), encoded by SLC7A5. PMID 14770309, 14770310.
- leucine [cytosol] + methionine [extracellular] <=> leucine [extracellular] + methionine [cytosol]. transport of leucine and methionine (cytosol to extracellular), encoded by SLC7A5 and SLC3A2. PMID 14770309, 14770310.
- leucine [cytosol] + tryptophan [extracellular] <=> leucine [extracellular] + tryptophan [cytosol]. transport of leucine and tryptophan (cytosol to extracellular), encoded by SLC7A5. PMID 14770309, 14770310.
- leucine [cytosol] + phenylalanine [extracellular] <=> leucine [extracellular] + phenylalanine [cytosol]. transport of leucine and phenylalanine (cytosol to extracellular), encoded by SLC7A5. PMID 14770309, 14770310.
- leucine [cytosol] + tyrosine [extracellular] <=> leucine [extracellular] + tyrosine [cytosol]. transport of leucine and tyrosine (cytosol to extracellular), encoded by SLC7A5. PMID 14770309, 14770310.
- leucine [cytosol] + proline [extracellular] <=> leucine [extracellular] + proline [cytosol]. transport of leucine and proline (cytosol to extracellular), encoded by SLC7A5. PMID 14770309, 14770310.
- leucine [cytosol] + valine [extracellular] <=> leucine [extracellular] + valine [cytosol]. transport of leucine and valine (cytosol to extracellular), encoded by SLC7A5. PMID 14770309, 14770310.
- leucine [cytosol] + threonine [extracellular] <=> leucine [extracellular] + threonine [cytosol]. transport of leucine and threonine (cytosol to extracellular), encoded by SLC7A5. PMID 14770309, 14770310.
- homoserine [cytosol] + leucine [extracellular] <=> homoserine [extracellular] + leucine [cytosol]. transport of homoserine and leucine (cytosol to extracellular), encoded by SLC7A5. PMID 14770309, 14770310.
- homoserine [cytosol] <=> homoserine [extracellular]. transport of homoserine (cytosol to extracellular), encoded by SLC43A1. PMID 12930836, 16288981, 911815, 10049700, 10574970, 11389679, 11557028, 11564694, 12824232, 14574404.
- homoserine [cytosol] + serine [extracellular] <=> homoserine [extracellular] + serine [cytosol]. transport of homoserine and serine (cytosol to extracellular), encoded by SLC7A5. PMID 14770309, 14770310.
- homoserine [cytosol] + methionine [extracellular] <=> homoserine [extracellular] + methionine [cytosol]. transport of homoserine and methionine (cytosol to extracellular), encoded by SLC7A5. PMID 14770309, 14770310.
- homoserine [cytosol] + tryptophan [extracellular] <=> homoserine [extracellular] + tryptophan [cytosol]. transport of homoserine and tryptophan (cytosol to extracellular), encoded by SLC7A5. PMID 14770309, 14770310.
- homoserine [cytosol] + phenylalanine [extracellular] <=> homoserine [extracellular] + phenylalanine [cytosol]. transport of homoserine and phenylalanine (cytosol to extracellular), encoded by SLC7A5. PMID 14770309, 14770310.
- homoserine [cytosol] + tyrosine [extracellular] <=> homoserine [extracellular] + tyrosine [cytosol]. transport of homoserine and tyrosine (cytosol to extracellular), encoded by SLC7A5. PMID 14770309, 14770310.
- homoserine [cytosol] + proline [extracellular] <=> homoserine [extracellular] + proline [cytosol]. transport of homoserine and proline (cytosol to extracellular), no gene assigned. PMID 14770309, 14770310.
- homoserine [cytosol] + valine [extracellular] <=> homoserine [extracellular] + valine [cytosol]. transport of homoserine and valine (cytosol to extracellular), encoded by SLC7A5. PMID 14770309, 14770310.
- homoserine [cytosol] + threonine [extracellular] <=> homoserine [extracellular] + threonine [cytosol]. transport of homoserine and threonine (cytosol to extracellular), no gene assigned. PMID 14770309, 14770310.
- homoserine [cytosol] + isoleucine [extracellular] <=> homoserine [extracellular] + isoleucine [cytosol]. transport of homoserine and isoleucine (cytosol to extracellular), encoded by SLC7A5. PMID 14770309, 14770310.
- homoserine [extracellular] + Na+ [extracellular] + serine [cytosol] => homoserine [cytosol] + Na+ [cytosol] + serine [extracellular]. transport of homoserine and serine (cytosol to extracellular), no gene assigned. PMID 14770309, 14770310.
- homoserine [cytosol] + Na+ [extracellular] + serine [extracellular] => homoserine [extracellular] + Na+ [cytosol] + serine [cytosol]. transport of homoserine and serine (cytosol to extracellular), encoded by SLC7A5. PMID 14770309, 14770310.
- homoserine [extracellular] + Na+ [extracellular] + proline [cytosol] => homoserine [cytosol] + Na+ [cytosol] + proline [extracellular]. transport of homoserine and proline (cytosol to extracellular), no gene assigned. PMID 14770309, 14770310.
- homoserine [cytosol] + methionine [extracellular] + Na+ [extracellular] => homoserine [extracellular] + methionine [cytosol] + Na+ [cytosol]. transport of homoserine and methionine (cytosol to extracellular), encoded by SLC7A5. PMID 14770309, 14770310.
- homoserine [extracellular] + Na+ [extracellular] + threonine [cytosol] => homoserine [cytosol] + Na+ [cytosol] + threonine [extracellular]. transport of homoserine and threonine (cytosol to extracellular), no gene assigned. PMID 14770309, 14770310.
- homoserine [cytosol] + Na+ [extracellular] + tryptophan [extracellular] => homoserine [extracellular] + Na+ [cytosol] + tryptophan [cytosol]. transport of homoserine and tryptophan (cytosol to extracellular), encoded by SLC7A5. PMID 14770309, 14770310.
- homoserine [extracellular] + lysine [cytosol] + Na+ [extracellular] => homoserine [cytosol] + lysine [extracellular] + Na+ [cytosol]. transport of homoserine and lysine (cytosol to extracellular), encoded by SLC7A6. PMID 14770309, 14770310.
- homoserine [cytosol] + Na+ [extracellular] + phenylalanine [extracellular] => homoserine [extracellular] + Na+ [cytosol] + phenylalanine [cytosol]. transport of homoserine and phenylalanine (cytosol to extracellular), no gene assigned. PMID 14770309, 14770310.
- homoserine [extracellular] + Na+ [extracellular] + ornithine [cytosol] => homoserine [cytosol] + Na+ [cytosol] + ornithine [extracellular]. transport of homoserine and ornithine (cytosol to extracellular), encoded by SLC7A6. PMID 14770309, 14770310.
- homoserine [cytosol] + Na+ [extracellular] + tyrosine [extracellular] => homoserine [extracellular] + Na+ [cytosol] + tyrosine [cytosol]. transport of homoserine and tyrosine (cytosol to extracellular), no gene assigned. PMID 14770309, 14770310.
- tyrosine [cytosol] => tyrosine [mitochondria]. Vesicular Transport, no gene assigned. PMID 10049700, 10574970, 11389679, 11557028, 11564694, 12824232, 12930836, 14574404, 16288981, 911815.
- tyrosine [cytosol] <=> tyrosine [extracellular]. transport of tyrosine (cytosol to extracellular), encoded by (SLC7A8 and SLC3A2) or SLC7A5 or SLC16A10 or SLC36A1 or SLC43A1 or SLC7A7. PMID 12930836, 16288981, 911815, 10049700, 10574970, 11389679, 11557028, 11564694, 12824232, 14574404.
- Na+ [extracellular] + tyrosine [extracellular] => Na+ [cytosol] + tyrosine [cytosol]. transport of tyrosine (cytosol to extracellular), encoded by SLC6A19.
- H+ [inner mitochondria] + tyrosine [cytosol] => H+ [mitochondria] + tyrosine [mitochondria]. transport of tyrosine (cytosol to mitochondria), no gene assigned. PMID 12930836, 16288981, 911815, 10049700, 10574970, 11389679, 11557028, 11564694, 12824232, 14574404.
- serine [cytosol] + tyrosine [extracellular] <=> serine [extracellular] + tyrosine [cytosol]. transport of serine and tyrosine (cytosol to extracellular), encoded by SLC7A5. PMID 14770309, 14770310.
- serine [extracellular] => serine [cytosol]. transport of serine (cytosol to extracellular), encoded by (SLC7A8 and SLC3A2) or SLC7A5 or SLC36A1 or SLC7A10 or SLC43A1 or SLC7A7. PMID 12930836, 16288981, 911815, 10049700, 10574970, 11389679, 11557028, 11564694, 12824232, 14574404.
- serine [cytosol] <=> serine [peroxisome]. transport of serine (cytosol to peroxisome), encoded by PXMP2. PMID 19352492. PXMP2 forms a non-selective pore in the peroxisomal membrane; Pxmp2-/- mice keep part of this permeability (PMID:19352492)
- serine [cytosol] => serine [mitochondria]. transport of serine (cytosol to mitochondria), encoded by SFXN1 or SFXN3. PMID 30442778.
- methionine [cytosol] + serine [extracellular] <=> methionine [extracellular] + serine [cytosol]. transport of methionine and serine (cytosol to extracellular), encoded by SLC7A5. PMID 14770309, 14770310.
- methionine [extracellular] + Na+ [extracellular] => methionine [cytosol] + Na+ [cytosol]. transport of methionine (cytosol to extracellular), encoded by SLC6A15 or SLC38A1 or SLC38A2 or SLC38A4 or SLC6A19 or SLC22A5. PMID 12845534.
- methionine [cytosol] => methionine [extracellular]. transport of methionine (cytosol to extracellular), encoded by (SLC7A8 and SLC3A2) or SLC7A5 or SLC36A1 or SLC43A1 or SLC43A2. PMID 12930836, 16288981, 911815, 10049700, 10574970, 11389679, 11557028, 11564694, 12824232, 14574404.
- methionine [cytosol] + tryptophan [extracellular] <=> methionine [extracellular] + tryptophan [cytosol]. transport of methionine and tryptophan (cytosol to extracellular), encoded by SLC7A5. PMID 14770309, 14770310.
- methionine [cytosol] + phenylalanine [extracellular] <=> methionine [extracellular] + phenylalanine [cytosol]. transport of methionine and phenylalanine (cytosol to extracellular), encoded by SLC7A5. PMID 14770309, 14770310.
- methionine [cytosol] + tyrosine [extracellular] <=> methionine [extracellular] + tyrosine [cytosol]. transport of methionine and tyrosine (cytosol to extracellular), encoded by SLC7A5. PMID 14770309, 14770310.
- methionine [cytosol] + proline [extracellular] <=> methionine [extracellular] + proline [cytosol]. transport of methionine and proline (cytosol to extracellular), encoded by SLC7A5. PMID 14770309, 14770310.
- methionine [cytosol] + valine [extracellular] <=> methionine [extracellular] + valine [cytosol]. transport of methionine and valine (cytosol to extracellular), encoded by SLC7A5. PMID 14770309, 14770310.
- methionine [cytosol] + threonine [extracellular] <=> methionine [extracellular] + threonine [cytosol]. transport of methionine and threonine (cytosol to extracellular), encoded by SLC7A5. PMID 14770309, 14770310.
- isoleucine [cytosol] + methionine [extracellular] <=> isoleucine [extracellular] + methionine [cytosol]. transport of isoleucine and methionine (cytosol to extracellular), encoded by SLC7A5. PMID 14770309, 14770310.
- isoleucine [cytosol] <=> isoleucine [extracellular]. transport of isoleucine (cytosol to extracellular), encoded by (SLC7A8 and SLC3A2) or SLC7A5 or SLC36A1 or SLC43A1 or SLC7A7 or SLC43A2. PMID 12930836, 16288981, 911815, 10049700, 10574970, 11389679, 11557028, 11564694, 12824232, 14574404.
- isoleucine [extracellular] + Na+ [extracellular] => isoleucine [cytosol] + Na+ [cytosol]. transport of isoleucine (cytosol to extracellular), encoded by SLC6A15 or SLC6A19. PMID 12930836, 17322374.
- isoleucine [cytosol] <=> isoleucine [mitochondria]. Transport of Isoleucine, Mitochondrial (EC 1.1.1.42), no gene assigned. PMID 11004451.
- H+ [inner mitochondria] + isoleucine [cytosol] => H+ [mitochondria] + isoleucine [mitochondria]. transport of isoleucine (cytosol to mitochondria), no gene assigned.
- isoleucine [cytosol] + serine [extracellular] <=> isoleucine [extracellular] + serine [cytosol]. transport of isoleucine and serine (cytosol to extracellular), encoded by SLC7A5. PMID 14770309, 14770310.
- isoleucine [cytosol] + tryptophan [extracellular] <=> isoleucine [extracellular] + tryptophan [cytosol]. transport of isoleucine and tryptophan (cytosol to extracellular), encoded by SLC7A5. PMID 14770309, 14770310.
- isoleucine [cytosol] + phenylalanine [extracellular] <=> isoleucine [extracellular] + phenylalanine [cytosol]. transport of isoleucine and phenylalanine (cytosol to extracellular), encoded by SLC7A5. PMID 14770309, 14770310.
- isoleucine [cytosol] + tyrosine [extracellular] <=> isoleucine [extracellular] + tyrosine [cytosol]. transport of isoleucine and tyrosine (cytosol to extracellular), encoded by SLC7A5. PMID 14770309, 14770310.
- isoleucine [cytosol] + leucine [extracellular] <=> isoleucine [extracellular] + leucine [cytosol]. transport of isoleucine and leucine (cytosol to extracellular), encoded by SLC7A5. PMID 14770309, 14770310.
- isoleucine [cytosol] + proline [extracellular] <=> isoleucine [extracellular] + proline [cytosol]. transport of isoleucine and proline (cytosol to extracellular), encoded by SLC7A5. PMID 14770309, 14770310.
- isoleucine [cytosol] + valine [extracellular] <=> isoleucine [extracellular] + valine [cytosol]. transport of isoleucine and valine (cytosol to extracellular), encoded by SLC7A5. PMID 14770309, 14770310.
- isoleucine [cytosol] + threonine [extracellular] <=> isoleucine [extracellular] + threonine [cytosol]. transport of isoleucine and threonine (cytosol to extracellular), encoded by SLC7A5. PMID 14770309, 14770310.
- isoleucine [extracellular] + Na+ [extracellular] + serine [cytosol] => isoleucine [cytosol] + Na+ [cytosol] + serine [extracellular]. transport of isoleucine and serine (cytosol to extracellular), no gene assigned. PMID 14770309, 14770310.
- isoleucine [cytosol] + Na+ [extracellular] + serine [extracellular] => isoleucine [extracellular] + Na+ [cytosol] + serine [cytosol]. transport of isoleucine and serine (cytosol to extracellular), encoded by SLC7A6 or SLC7A5. PMID 14770309, 14770310.
- isoleucine [extracellular] + Na+ [extracellular] + tryptophan [cytosol] => isoleucine [cytosol] + Na+ [cytosol] + tryptophan [extracellular]. transport of isoleucine and tryptophan (cytosol to extracellular), encoded by SLC7A6. PMID 14770309, 14770310.
- isoleucine [cytosol] + methionine [extracellular] + Na+ [extracellular] => isoleucine [extracellular] + methionine [cytosol] + Na+ [cytosol]. transport of isoleucine and methionine (cytosol to extracellular), encoded by SLC7A6 or SLC7A5. PMID 14770309, 14770310.
- isoleucine [extracellular] + Na+ [extracellular] + tyrosine [cytosol] => isoleucine [cytosol] + Na+ [cytosol] + tyrosine [extracellular]. transport of isoleucine and tyrosine (cytosol to extracellular), encoded by SLC7A6. PMID 14770309, 14770310.
- isoleucine [cytosol] + Na+ [extracellular] + tryptophan [extracellular] => isoleucine [extracellular] + Na+ [cytosol] + tryptophan [cytosol]. transport of isoleucine and tryptophan (cytosol to extracellular), encoded by SLC7A6 or SLC7A5. PMID 14770309, 14770310.
- isoleucine [extracellular] + Na+ [extracellular] + proline [cytosol] => isoleucine [cytosol] + Na+ [cytosol] + proline [extracellular]. transport of isoleucine and proline (cytosol to extracellular), no gene assigned. PMID 14770309, 14770310.
- isoleucine [cytosol] + Na+ [extracellular] + phenylalanine [extracellular] => isoleucine [extracellular] + Na+ [cytosol] + phenylalanine [cytosol]. transport of isoleucine and phenylalanine (cytosol to extracellular), encoded by SLC7A6. PMID 14770309, 14770310.
- isoleucine [extracellular] + Na+ [extracellular] + valine [cytosol] => isoleucine [cytosol] + Na+ [cytosol] + valine [extracellular]. transport of isoleucine and valine (cytosol to extracellular), no gene assigned. PMID 14770309, 14770310.
- isoleucine [cytosol] + Na+ [extracellular] + tyrosine [extracellular] => isoleucine [extracellular] + Na+ [cytosol] + tyrosine [cytosol]. transport of isoleucine and tyrosine (cytosol to extracellular), encoded by SLC7A6. PMID 14770309, 14770310.
- isoleucine [extracellular] + Na+ [extracellular] + threonine [cytosol] => isoleucine [cytosol] + Na+ [cytosol] + threonine [extracellular]. transport of isoleucine and threonine (cytosol to extracellular), no gene assigned. PMID 14770309, 14770310.